A KEGG organism pathway
Organism: Streptococcus parasanguinis FW213 (Prokaryotes > Bacteria > Bacilli > Streptococcus)
Genes are placed on KEGG's reference pathway by orthology. The organism may not use every step.

## Reaction sequence 1
(1) D-Glucose 1-phosphate => dTDP-glucose. dTTP + D-Glucose 1-phosphate <=> Diphosphate + dTDP-glucose (R02328, EC 2.7.7.24). Catalysed by glucose-1-phosphate thymidylyltransferase: cps19fN (Spaf_1352).
(2) dTDP-glucose => dTDP-4-oxo-6-deoxy-D-glucose. dTDP-glucose <=> dTDP-4-oxo-6-deoxy-D-glucose + H2O (R06513, EC 4.2.1.46). Catalysed by dTDP-glucose 4,6-dehydratase: cps19fL (Spaf_1350).
(3) dTDP-4-oxo-6-deoxy-D-glucose <=> dTDP-4-dehydro-beta-L-rhamnose (R06514, EC 5.1.3.13). Catalysed by dTDP-4-dehydrorhamnose 3,5-epimerase: cps19fO (Spaf_1351).
(4) dTDP-4-dehydro-beta-L-rhamnose => dTDP-L-rhamnose. dTDP-L-rhamnose + NADP+ <=> dTDP-4-dehydro-beta-L-rhamnose + NADPH + H+ (R02777, EC 1.1.1.133). Catalysed by dTDP-4-dehydrorhamnose reductase: cps19fM (Spaf_0821).

The pathway described above: Polyketide sugar unit biosynthesis - Streptococcus parasanguinis FW213
KEGG pathway scf00523
Class: Metabolism > Metabolism of terpenoids and polyketides

## Modules complete in this genome
* dTDP-L-Rha biosynthesis, Glc-1P => dTDP-L-Rha (M00793)
